One subsystem of model (LewisLabUCSD/iCHO3K), a genome-scale metabolic model of an organism or community that the file does not name: 1326 reactions and 223 genes (part 1 of 8).

- 2 H2O [cytosol] + 2 ATP(4-) [cytosol] + 3 5-hydroxy-L-tryptophan [cytosol] -> 2 H+ [cytosol] + 2 ADP(3-) [cytosol] + 2 phosphate [cytosol] + 3 5-hydroxy-L-tryptophan [extracellular space]. 5-hydroxy-L-tryptophan secretion via secretory vesicle (ATP driven), encoded by (100774860) or (100755842).
- adenine [extracellular space] <-> adenine [cytosol]. adenine reversible transport, cytosol, encoded by (100761966) or (100754792).
- 2 H+ [extracellular space] + L-cysteinylglycine [extracellular space] -> 2 H+ [cytosol] + L-cysteinylglycine [cytosol]. Cys-Gly transport in via proton symport, encoded by 100766001.
- cholesterol ester + H2O -> H+ + cholesterol + R total in the extracellular space. hydrolysis of cholesterol ester by cholesterol esterase (EC 3.1.1.13), encoded by 100759060.
- R total [extracellular space] <-> R total [cytosol]. RTOTAL transport, no gene assigned.
- Choline [extracellular space] <-> Choline [cytosol]. Choline uniport, encoded by (100761164) or (100755796) or (100762019).
- Sodium (1+) [extracellular space] + Choline [extracellular space] <-> Sodium (1+) [cytosol] + Choline [cytosol]. choline, sodium cotransport, encoded by 100764885.
- Sodium (1+) [extracellular space] + 2 Bicarbonate [extracellular space] <-> 2 Bicarbonate [cytosol] + Sodium (1+) [cytosol]. bicarbonate transport (Na/HCO3 1:2 cotransport), encoded by (100763623) or (100771517).
- Sodium (1+) [extracellular space] + 3 Bicarbonate [extracellular space] <-> 3 Bicarbonate [cytosol] + Sodium (1+) [cytosol]. 3HCO3 NAt, encoded by 100763623.
- Bicarbonate [cytosol] + bis(beta-glucosyluronate)bilirubin [extracellular space] <-> Bicarbonate [extracellular space] + bis(beta-glucosyluronate)bilirubin [cytosol]. bilirubin beta-diglucuronide transport via bicarbonate countertransport, encoded by 100774298.
- H2O [cytosol] + ATP(4-) [cytosol] + bis(beta-glucosyluronate)bilirubin [cytosol] -> H+ [cytosol] + ADP(3-) [cytosol] + phosphate [cytosol] + bis(beta-glucosyluronate)bilirubin [extracellular space]. bilirubin beta-diglucuronide transport MDR, encoded by (100689220) or (100689208).
- Bicarbonate [cytosol] + bis(beta-glucosyluronate)bilirubin [extracellular space] + Reduced glutathione [cytosol] <-> Bicarbonate [extracellular space] + bis(beta-glucosyluronate)bilirubin [cytosol] + Reduced glutathione [extracellular space]. Resistance-Nodulation-Cell Division (RND) TCDB:2.A.60.1.5, no gene assigned.
- Bicarbonate [cytosol] + bis(beta-glucosyluronate)bilirubin [extracellular space] + glutathionyl-leuc4 [cytosol] <-> Bicarbonate [extracellular space] + bis(beta-glucosyluronate)bilirubin [cytosol] + glutathionyl-leuc4 [extracellular space]. Resistance-Nodulation-Cell Division (RND) TCDB:2.A.60.1.5, no gene assigned.
- Bicarbonate [cytosol] + 20-Hydroxyeicosatetraenoic acid;20-HETE [extracellular space] + glutathionyl-leuc4 [cytosol] <-> Bicarbonate [extracellular space] + 20-Hydroxyeicosatetraenoic acid;20-HETE [cytosol] + glutathionyl-leuc4 [extracellular space]. Resistance-Nodulation-Cell Division (RND) TCDB:2.A.60.1.5, no gene assigned.
- Bicarbonate [cytosol] + Cholate [extracellular space] + glutathionyl-leuc4 [cytosol] <-> Bicarbonate [extracellular space] + Cholate [cytosol] + glutathionyl-leuc4 [extracellular space]. Resistance-Nodulation-Cell Division (RND) TCDB:2.A.60.1.14, no gene assigned.
- Bicarbonate [cytosol] + glycocholic acid [extracellular space] + glutathionyl-leuc4 [cytosol] <-> Bicarbonate [extracellular space] + glycocholic acid [cytosol] + glutathionyl-leuc4 [extracellular space]. Resistance-Nodulation-Cell Division (RND) TCDB:2.A.60.1.14, no gene assigned.
- Bicarbonate [cytosol] + glutathionyl-leuc4 [cytosol] + chenodeoxycholate [extracellular space] <-> Bicarbonate [extracellular space] + chenodeoxycholate [cytosol] + glutathionyl-leuc4 [extracellular space]. Resistance-Nodulation-Cell Division (RND) TCDB:2.A.60.1.14, no gene assigned.
- H2O [cytosol] + ATP(4-) [cytosol] + chenodeoxycholate [cytosol] -> H+ [cytosol] + ADP(3-) [cytosol] + phosphate [cytosol] + chenodeoxycholate [extracellular space]. ATP-binding Cassette (ABC) TCDB:3.A.1.208.2, no gene assigned.
- 2 Sodium (1+) [extracellular space] + chenodeoxycholate [extracellular space] -> 2 Sodium (1+) [cytosol] + chenodeoxycholate [cytosol]. Glycoside-Pentoside-Hexuronide (GPH):Cation Symporter TCDB:2.A.28.1.1, no gene assigned.
- Bicarbonate [cytosol] + S-glutathionyl-2-4-dinitrobenzene [cytosol] + chenodeoxycholate [extracellular space] <-> Bicarbonate [extracellular space] + chenodeoxycholate [cytosol] + S-glutathionyl-2-4-dinitrobenzene [extracellular space]. Resistance-Nodulation-Cell Division (RND) TCDB:2.A.60.1.14, no gene assigned.
- Bicarbonate [cytosol] + S-glutathionyl-ethacrynic-acid [cytosol] + chenodeoxycholate [extracellular space] <-> Bicarbonate [extracellular space] + chenodeoxycholate [cytosol] + S-glutathionyl-ethacrynic-acid [extracellular space]. Resistance-Nodulation-Cell Division (RND) TCDB:2.A.60.1.14, no gene assigned.
- Bicarbonate [cytosol] + 20-Hydroxyeicosatetraenoic acid;20-HETE [extracellular space] + S-glutathionyl-ethacrynic-acid [cytosol] <-> Bicarbonate [extracellular space] + 20-Hydroxyeicosatetraenoic acid;20-HETE [cytosol] + S-glutathionyl-ethacrynic-acid [extracellular space]. Resistance-Nodulation-Cell Division (RND) TCDB:2.A.60.1.5, no gene assigned.
- Bicarbonate [cytosol] + Cholate [extracellular space] + S-glutathionyl-ethacrynic-acid [cytosol] <-> Bicarbonate [extracellular space] + Cholate [cytosol] + S-glutathionyl-ethacrynic-acid [extracellular space]. Resistance-Nodulation-Cell Division (RND) TCDB:2.A.60.1.14, no gene assigned.
- Bicarbonate [cytosol] + glycocholic acid [extracellular space] + S-glutathionyl-ethacrynic-acid [cytosol] <-> Bicarbonate [extracellular space] + glycocholic acid [cytosol] + S-glutathionyl-ethacrynic-acid [extracellular space]. Resistance-Nodulation-Cell Division (RND) TCDB:2.A.60.1.14, no gene assigned.
- Bicarbonate [cytosol] + taurocholic acid [extracellular space] + S-glutathionyl-ethacrynic-acid [cytosol] <-> Bicarbonate [extracellular space] + taurocholic acid [cytosol] + S-glutathionyl-ethacrynic-acid [extracellular space]. Resistance-Nodulation-Cell Division (RND) TCDB:2.A.60.1.14, no gene assigned.
- Bicarbonate [cytosol] + S-glutathionyl-ethacrynic-acid [cytosol] + taurochenodeoxycholic acid [extracellular space] <-> Bicarbonate [extracellular space] + taurochenodeoxycholic acid [cytosol] + S-glutathionyl-ethacrynic-acid [extracellular space]. Resistance-Nodulation-Cell Division (RND) TCDB:2.A.60.1.14, no gene assigned.
- Bicarbonate [cytosol] + S-glutathionyl-ethacrynic-acid [cytosol] + lithocholate [extracellular space] <-> Bicarbonate [extracellular space] + S-glutathionyl-ethacrynic-acid [extracellular space] + lithocholate [cytosol]. Resistance-Nodulation-Cell Division (RND) TCDB:2.A.60.1.14, no gene assigned.
- Bicarbonate [cytosol] + Reduced glutathione [cytosol] + lithocholate [extracellular space] <-> Bicarbonate [extracellular space] + Reduced glutathione [extracellular space] + lithocholate [cytosol]. Resistance-Nodulation-Cell Division (RND) TCDB:2.A.60.1.14, no gene assigned.
- Bicarbonate [cytosol] + glutathionyl-leuc4 [cytosol] + lithocholate [extracellular space] <-> Bicarbonate [extracellular space] + glutathionyl-leuc4 [extracellular space] + lithocholate [cytosol]. Resistance-Nodulation-Cell Division (RND) TCDB:2.A.60.1.14, no gene assigned.
- Bicarbonate [cytosol] + S-glutathionyl-2-4-dinitrobenzene [cytosol] + lithocholate [extracellular space] <-> Bicarbonate [extracellular space] + S-glutathionyl-2-4-dinitrobenzene [extracellular space] + lithocholate [cytosol]. Resistance-Nodulation-Cell Division (RND) TCDB:2.A.60.1.14, no gene assigned.
- Bicarbonate [cytosol] + 20-Hydroxyeicosatetraenoic acid;20-HETE [extracellular space] + S-glutathionyl-2-4-dinitrobenzene [cytosol] <-> Bicarbonate [extracellular space] + 20-Hydroxyeicosatetraenoic acid;20-HETE [cytosol] + S-glutathionyl-2-4-dinitrobenzene [extracellular space]. Resistance-Nodulation-Cell Division (RND) TCDB:2.A.60.1.5, no gene assigned.
- Bicarbonate [cytosol] + Cholate [extracellular space] + S-glutathionyl-2-4-dinitrobenzene [cytosol] <-> Bicarbonate [extracellular space] + Cholate [cytosol] + S-glutathionyl-2-4-dinitrobenzene [extracellular space]. Resistance-Nodulation-Cell Division (RND) TCDB:2.A.60.1.14, no gene assigned.
- Bicarbonate [cytosol] + glycocholic acid [extracellular space] + S-glutathionyl-2-4-dinitrobenzene [cytosol] <-> Bicarbonate [extracellular space] + glycocholic acid [cytosol] + S-glutathionyl-2-4-dinitrobenzene [extracellular space]. Resistance-Nodulation-Cell Division (RND) TCDB:2.A.60.1.14, no gene assigned.
- Bicarbonate [cytosol] + taurocholic acid [extracellular space] + S-glutathionyl-2-4-dinitrobenzene [cytosol] <-> Bicarbonate [extracellular space] + taurocholic acid [cytosol] + S-glutathionyl-2-4-dinitrobenzene [extracellular space]. Resistance-Nodulation-Cell Division (RND) TCDB:2.A.60.1.14, no gene assigned.
- Bicarbonate [cytosol] + S-glutathionyl-2-4-dinitrobenzene [cytosol] + taurochenodeoxycholic acid [extracellular space] <-> Bicarbonate [extracellular space] + taurochenodeoxycholic acid [cytosol] + S-glutathionyl-2-4-dinitrobenzene [extracellular space]. Resistance-Nodulation-Cell Division (RND) TCDB:2.A.60.1.14, no gene assigned.
- Bicarbonate [cytosol] + S-glutathionyl-2-4-dinitrobenzene [cytosol] + taurolithocholate [extracellular space] <-> Bicarbonate [extracellular space] + S-glutathionyl-2-4-dinitrobenzene [extracellular space] + taurolithocholate [cytosol]. Resistance-Nodulation-Cell Division (RND) TCDB:2.A.60.1.14, no gene assigned.
- Bicarbonate [cytosol] + Reduced glutathione [cytosol] + taurolithocholate [extracellular space] <-> Bicarbonate [extracellular space] + Reduced glutathione [extracellular space] + taurolithocholate [cytosol]. Resistance-Nodulation-Cell Division (RND) TCDB:2.A.60.1.14, no gene assigned.
- Bicarbonate [cytosol] + glutathionyl-leuc4 [cytosol] + taurolithocholate [extracellular space] <-> Bicarbonate [extracellular space] + glutathionyl-leuc4 [extracellular space] + taurolithocholate [cytosol]. Resistance-Nodulation-Cell Division (RND) TCDB:2.A.60.1.14, no gene assigned.
- Bicarbonate [cytosol] + S-glutathionyl-ethacrynic-acid [cytosol] + taurolithocholate [extracellular space] <-> Bicarbonate [extracellular space] + S-glutathionyl-ethacrynic-acid [extracellular space] + taurolithocholate [cytosol]. Resistance-Nodulation-Cell Division (RND) TCDB:2.A.60.1.14, no gene assigned.
- Bicarbonate [cytosol] + S-glutathionyl-ethacrynic-acid [cytosol] + glycolithocholate [extracellular space] <-> Bicarbonate [extracellular space] + S-glutathionyl-ethacrynic-acid [extracellular space] + glycolithocholate [cytosol]. Resistance-Nodulation-Cell Division (RND) TCDB:2.A.60.1.14, no gene assigned.
- Bicarbonate [cytosol] + Reduced glutathione [cytosol] + glycolithocholate [extracellular space] <-> Bicarbonate [extracellular space] + Reduced glutathione [extracellular space] + glycolithocholate [cytosol]. Resistance-Nodulation-Cell Division (RND) TCDB:2.A.60.1.14, no gene assigned.
- Bicarbonate [cytosol] + glutathionyl-leuc4 [cytosol] + glycolithocholate [extracellular space] <-> Bicarbonate [extracellular space] + glutathionyl-leuc4 [extracellular space] + glycolithocholate [cytosol]. Resistance-Nodulation-Cell Division (RND) TCDB:2.A.60.1.14, no gene assigned.
- Bicarbonate [cytosol] + S-glutathionyl-2-4-dinitrobenzene [cytosol] + glycolithocholate [extracellular space] <-> Bicarbonate [extracellular space] + S-glutathionyl-2-4-dinitrobenzene [extracellular space] + glycolithocholate [cytosol]. Resistance-Nodulation-Cell Division (RND) TCDB:2.A.60.1.14, no gene assigned.
- Bicarbonate [cytosol] + S-glutathionyl-2-4-dinitrobenzene [cytosol] + ursodeoxycholate [extracellular space] <-> Bicarbonate [extracellular space] + S-glutathionyl-2-4-dinitrobenzene [extracellular space] + ursodeoxycholate [cytosol]. Resistance-Nodulation-Cell Division (RND) TCDB:2.A.60.1.14, no gene assigned.
- Bicarbonate [cytosol] + Reduced glutathione [cytosol] + ursodeoxycholate [extracellular space] <-> Bicarbonate [extracellular space] + Reduced glutathione [extracellular space] + ursodeoxycholate [cytosol]. Resistance-Nodulation-Cell Division (RND) TCDB:2.A.60.1.14, no gene assigned.
- Bicarbonate [cytosol] + glutathionyl-leuc4 [cytosol] + ursodeoxycholate [extracellular space] <-> Bicarbonate [extracellular space] + glutathionyl-leuc4 [extracellular space] + ursodeoxycholate [cytosol]. Resistance-Nodulation-Cell Division (RND) TCDB:2.A.60.1.14, no gene assigned.
- Bicarbonate [cytosol] + S-glutathionyl-ethacrynic-acid [cytosol] + ursodeoxycholate [extracellular space] <-> Bicarbonate [extracellular space] + S-glutathionyl-ethacrynic-acid [extracellular space] + ursodeoxycholate [cytosol]. Resistance-Nodulation-Cell Division (RND) TCDB:2.A.60.1.14, no gene assigned.
- Bicarbonate [cytosol] + S-glutathionyl-ethacrynic-acid [cytosol] + tauroursodeoxycholate [extracellular space] <-> Bicarbonate [extracellular space] + S-glutathionyl-ethacrynic-acid [extracellular space] + tauroursodeoxycholate [cytosol]. Resistance-Nodulation-Cell Division (RND) TCDB:2.A.60.1.14, no gene assigned.
- Bicarbonate [cytosol] + Reduced glutathione [cytosol] + tauroursodeoxycholate [extracellular space] <-> Bicarbonate [extracellular space] + Reduced glutathione [extracellular space] + tauroursodeoxycholate [cytosol]. Resistance-Nodulation-Cell Division (RND) TCDB:2.A.60.1.14, no gene assigned.
- Bicarbonate [cytosol] + glutathionyl-leuc4 [cytosol] + tauroursodeoxycholate [extracellular space] <-> Bicarbonate [extracellular space] + glutathionyl-leuc4 [extracellular space] + tauroursodeoxycholate [cytosol]. Resistance-Nodulation-Cell Division (RND) TCDB:2.A.60.1.14, no gene assigned.
- Bicarbonate [cytosol] + S-glutathionyl-2-4-dinitrobenzene [cytosol] + tauroursodeoxycholate [extracellular space] <-> Bicarbonate [extracellular space] + S-glutathionyl-2-4-dinitrobenzene [extracellular space] + tauroursodeoxycholate [cytosol]. Resistance-Nodulation-Cell Division (RND) TCDB:2.A.60.1.14, no gene assigned.
- Bicarbonate [cytosol] + S-glutathionyl-2-4-dinitrobenzene [cytosol] + glycoursodeoxycholate [extracellular space] <-> Bicarbonate [extracellular space] + S-glutathionyl-2-4-dinitrobenzene [extracellular space] + glycoursodeoxycholate [cytosol]. Resistance-Nodulation-Cell Division (RND) TCDB:2.A.60.1.14, no gene assigned.
- Bicarbonate [cytosol] + Reduced glutathione [cytosol] + glycoursodeoxycholate [extracellular space] <-> Bicarbonate [extracellular space] + Reduced glutathione [extracellular space] + glycoursodeoxycholate [cytosol]. Resistance-Nodulation-Cell Division (RND) TCDB:2.A.60.1.14, no gene assigned.
- Bicarbonate [cytosol] + glutathionyl-leuc4 [cytosol] + glycoursodeoxycholate [extracellular space] <-> Bicarbonate [extracellular space] + glutathionyl-leuc4 [extracellular space] + glycoursodeoxycholate [cytosol]. Resistance-Nodulation-Cell Division (RND) TCDB:2.A.60.1.14, no gene assigned.
- Bicarbonate [cytosol] + S-glutathionyl-ethacrynic-acid [cytosol] + glycoursodeoxycholate [extracellular space] <-> Bicarbonate [extracellular space] + S-glutathionyl-ethacrynic-acid [extracellular space] + glycoursodeoxycholate [cytosol]. Resistance-Nodulation-Cell Division (RND) TCDB:2.A.60.1.14, no gene assigned.
- Bicarbonate [cytosol] + S-glutathionyl-ethacrynic-acid [cytosol] + sulfoglycolithocholate(2-) [extracellular space] <-> Bicarbonate [extracellular space] + S-glutathionyl-ethacrynic-acid [extracellular space] + sulfoglycolithocholate(2-) [cytosol]. Resistance-Nodulation-Cell Division (RND) TCDB:2.A.60.1.14, no gene assigned.
- Bicarbonate [cytosol] + Reduced glutathione [cytosol] + sulfoglycolithocholate(2-) [extracellular space] <-> Bicarbonate [extracellular space] + Reduced glutathione [extracellular space] + sulfoglycolithocholate(2-) [cytosol]. Resistance-Nodulation-Cell Division (RND) TCDB:2.A.60.1.14, no gene assigned.
- Bicarbonate [cytosol] + glutathionyl-leuc4 [cytosol] + sulfoglycolithocholate(2-) [extracellular space] <-> Bicarbonate [extracellular space] + glutathionyl-leuc4 [extracellular space] + sulfoglycolithocholate(2-) [cytosol]. Resistance-Nodulation-Cell Division (RND) TCDB:2.A.60.1.14, no gene assigned.
- Bicarbonate [cytosol] + S-glutathionyl-2-4-dinitrobenzene [cytosol] + sulfoglycolithocholate(2-) [extracellular space] <-> Bicarbonate [extracellular space] + S-glutathionyl-2-4-dinitrobenzene [extracellular space] + sulfoglycolithocholate(2-) [cytosol]. Resistance-Nodulation-Cell Division (RND) TCDB:2.A.60.1.14, no gene assigned.
- Bicarbonate [cytosol] + S-glutathionyl-2-4-dinitrobenzene [cytosol] + 2-[(4R)-4-[(1S,2S,5R,7R,10R,11S,14R,15R)-2,15-dimethyl-5-(sulfonatooxy)tetracyclo[8.7.0.0^{2,7}.0^{11,15}]heptadecan-14-yl]pentanamido]ethane-1-sulfonate [extracellular space] <-> Bicarbonate [extracellular space] + S-glutathionyl-2-4-dinitrobenzene [extracellular space] + 2-[(4R)-4-[(1S,2S,5R,7R,10R,11S,14R,15R)-2,15-dimethyl-5-(sulfonatooxy)tetracyclo[8.7.0.0^{2,7}.0^{11,15}]heptadecan-14-yl]pentanamido]ethane-1-sulfonate [cytosol]. Resistance-Nodulation-Cell Division (RND) TCDB:2.A.60.1.14, no gene assigned.
- Bicarbonate [cytosol] + Reduced glutathione [cytosol] + 2-[(4R)-4-[(1S,2S,5R,7R,10R,11S,14R,15R)-2,15-dimethyl-5-(sulfonatooxy)tetracyclo[8.7.0.0^{2,7}.0^{11,15}]heptadecan-14-yl]pentanamido]ethane-1-sulfonate [extracellular space] <-> Bicarbonate [extracellular space] + Reduced glutathione [extracellular space] + 2-[(4R)-4-[(1S,2S,5R,7R,10R,11S,14R,15R)-2,15-dimethyl-5-(sulfonatooxy)tetracyclo[8.7.0.0^{2,7}.0^{11,15}]heptadecan-14-yl]pentanamido]ethane-1-sulfonate [cytosol]. Resistance-Nodulation-Cell Division (RND) TCDB:2.A.60.1.14, no gene assigned.
- Bicarbonate [cytosol] + glutathionyl-leuc4 [cytosol] + 2-[(4R)-4-[(1S,2S,5R,7R,10R,11S,14R,15R)-2,15-dimethyl-5-(sulfonatooxy)tetracyclo[8.7.0.0^{2,7}.0^{11,15}]heptadecan-14-yl]pentanamido]ethane-1-sulfonate [extracellular space] <-> Bicarbonate [extracellular space] + glutathionyl-leuc4 [extracellular space] + 2-[(4R)-4-[(1S,2S,5R,7R,10R,11S,14R,15R)-2,15-dimethyl-5-(sulfonatooxy)tetracyclo[8.7.0.0^{2,7}.0^{11,15}]heptadecan-14-yl]pentanamido]ethane-1-sulfonate [cytosol]. Resistance-Nodulation-Cell Division (RND) TCDB:2.A.60.1.14, no gene assigned.
- Bicarbonate [cytosol] + S-glutathionyl-ethacrynic-acid [cytosol] + 2-[(4R)-4-[(1S,2S,5R,7R,10R,11S,14R,15R)-2,15-dimethyl-5-(sulfonatooxy)tetracyclo[8.7.0.0^{2,7}.0^{11,15}]heptadecan-14-yl]pentanamido]ethane-1-sulfonate [extracellular space] <-> Bicarbonate [extracellular space] + S-glutathionyl-ethacrynic-acid [extracellular space] + 2-[(4R)-4-[(1S,2S,5R,7R,10R,11S,14R,15R)-2,15-dimethyl-5-(sulfonatooxy)tetracyclo[8.7.0.0^{2,7}.0^{11,15}]heptadecan-14-yl]pentanamido]ethane-1-sulfonate [cytosol]. Resistance-Nodulation-Cell Division (RND) TCDB:2.A.60.1.14, no gene assigned.
- Bicarbonate [cytosol] + S-glutathionyl-ethacrynic-acid [cytosol] + sulfochenodeoxycholate [extracellular space] <-> Bicarbonate [extracellular space] + S-glutathionyl-ethacrynic-acid [extracellular space] + sulfochenodeoxycholate [cytosol]. Resistance-Nodulation-Cell Division (RND) TCDB:2.A.60.1.14, no gene assigned.
- Bicarbonate [cytosol] + bilirubin(2-) [extracellular space] + S-glutathionyl-ethacrynic-acid [cytosol] <-> Bicarbonate [extracellular space] + bilirubin(2-) [cytosol] + S-glutathionyl-ethacrynic-acid [extracellular space]. Resistance-Nodulation-Cell Division (RND) TCDB:2.A.60.1.14, no gene assigned.
- Bicarbonate [cytosol] + L-thyroxine [extracellular space] + S-glutathionyl-ethacrynic-acid [cytosol] <-> Bicarbonate [extracellular space] + L-thyroxine [cytosol] + S-glutathionyl-ethacrynic-acid [extracellular space]. Resistance-Nodulation-Cell Division (RND) TCDB:2.A.60.1.14, no gene assigned.
- Bicarbonate [cytosol] + 3,3',5-triiodo-L-thyronine [extracellular space] + S-glutathionyl-ethacrynic-acid [cytosol] <-> Bicarbonate [extracellular space] + 3,3',5-triiodo-L-thyronine [cytosol] + S-glutathionyl-ethacrynic-acid [extracellular space]. Resistance-Nodulation-Cell Division (RND) TCDB:2.A.60.1.14, no gene assigned.
- Bicarbonate [cytosol] + S-glutathionyl-ethacrynic-acid [cytosol] + reverse-triiodthyronine [extracellular space] <-> Bicarbonate [extracellular space] + S-glutathionyl-ethacrynic-acid [extracellular space] + reverse-triiodthyronine [cytosol]. Resistance-Nodulation-Cell Division (RND) TCDB:2.A.60.1.14, no gene assigned.
- Bicarbonate [cytosol] + Reduced glutathione [cytosol] + reverse-triiodthyronine [extracellular space] <-> Bicarbonate [extracellular space] + Reduced glutathione [extracellular space] + reverse-triiodthyronine [cytosol]. Resistance-Nodulation-Cell Division (RND) TCDB:2.A.60.1.14, no gene assigned.
- Bicarbonate [cytosol] + glutathionyl-leuc4 [cytosol] + reverse-triiodthyronine [extracellular space] <-> Bicarbonate [extracellular space] + glutathionyl-leuc4 [extracellular space] + reverse-triiodthyronine [cytosol]. Resistance-Nodulation-Cell Division (RND) TCDB:2.A.60.1.14, no gene assigned.
- Bicarbonate [cytosol] + S-glutathionyl-2-4-dinitrobenzene [cytosol] + reverse-triiodthyronine [extracellular space] <-> Bicarbonate [extracellular space] + S-glutathionyl-2-4-dinitrobenzene [extracellular space] + reverse-triiodthyronine [cytosol]. Resistance-Nodulation-Cell Division (RND) TCDB:2.A.60.1.14, no gene assigned.
- reverse-triiodthyronine [extracellular space] <-> reverse-triiodthyronine [cytosol]. Organic anion transporter 5 Utilized transport, no gene assigned.
- Bicarbonate [cytosol] + S-glutathionyl-2-4-dinitrobenzene [cytosol] + sulfochenodeoxycholate [extracellular space] <-> Bicarbonate [extracellular space] + S-glutathionyl-2-4-dinitrobenzene [extracellular space] + sulfochenodeoxycholate [cytosol]. Resistance-Nodulation-Cell Division (RND) TCDB:2.A.60.1.14, no gene assigned.
- Bicarbonate [cytosol] + bilirubin(2-) [extracellular space] + S-glutathionyl-2-4-dinitrobenzene [cytosol] <-> Bicarbonate [extracellular space] + bilirubin(2-) [cytosol] + S-glutathionyl-2-4-dinitrobenzene [extracellular space]. Resistance-Nodulation-Cell Division (RND) TCDB:2.A.60.1.14, no gene assigned.
- Bicarbonate [cytosol] + L-thyroxine [extracellular space] + S-glutathionyl-2-4-dinitrobenzene [cytosol] <-> Bicarbonate [extracellular space] + L-thyroxine [cytosol] + S-glutathionyl-2-4-dinitrobenzene [extracellular space]. Resistance-Nodulation-Cell Division (RND) TCDB:2.A.60.1.14, no gene assigned.
- Bicarbonate [cytosol] + 3,3',5-triiodo-L-thyronine [extracellular space] + S-glutathionyl-2-4-dinitrobenzene [cytosol] <-> Bicarbonate [extracellular space] + 3,3',5-triiodo-L-thyronine [cytosol] + S-glutathionyl-2-4-dinitrobenzene [extracellular space]. Resistance-Nodulation-Cell Division (RND) TCDB:2.A.60.1.14, no gene assigned.
- Bicarbonate [cytosol] + prostaglandin E2(1-) [extracellular space] + S-glutathionyl-2-4-dinitrobenzene [cytosol] <-> Bicarbonate [extracellular space] + prostaglandin E2(1-) [cytosol] + S-glutathionyl-2-4-dinitrobenzene [extracellular space]. Resistance-Nodulation-Cell Division (RND) TCDB:2.A.60.1.14, no gene assigned.
- Bicarbonate [cytosol] + arachidonate [extracellular space] + S-glutathionyl-2-4-dinitrobenzene [cytosol] <-> Bicarbonate [extracellular space] + arachidonate [cytosol] + S-glutathionyl-2-4-dinitrobenzene [extracellular space]. Resistance-Nodulation-Cell Division (RND) TCDB:2.A.60.1.5, no gene assigned.
- Bicarbonate [cytosol] + leukotriene C4(2-) [extracellular space] + S-glutathionyl-2-4-dinitrobenzene [cytosol] <-> Bicarbonate [extracellular space] + leukotriene C4(2-) [cytosol] + S-glutathionyl-2-4-dinitrobenzene [extracellular space]. Resistance-Nodulation-Cell Division (RND) TCDB:2.A.60.1.5, no gene assigned.
- Bicarbonate [cytosol] + estrone 3-sulfate(1-) [extracellular space] + S-glutathionyl-2-4-dinitrobenzene [cytosol] <-> Bicarbonate [extracellular space] + estrone 3-sulfate(1-) [cytosol] + S-glutathionyl-2-4-dinitrobenzene [extracellular space]. Resistance-Nodulation-Cell Division (RND) TCDB:2.A.60.1.5, no gene assigned.
- Bicarbonate [cytosol] + 3beta-hydroxyandrost-5-en-17-one 3-sulfate(1-) [extracellular space] + S-glutathionyl-2-4-dinitrobenzene [cytosol] <-> Bicarbonate [extracellular space] + 3beta-hydroxyandrost-5-en-17-one 3-sulfate(1-) [cytosol] + S-glutathionyl-2-4-dinitrobenzene [extracellular space]. Resistance-Nodulation-Cell Division (RND) TCDB:2.A.60.1.5, no gene assigned.
- Bicarbonate [cytosol] + bis(beta-glucosyluronate)bilirubin [extracellular space] + S-glutathionyl-2-4-dinitrobenzene [cytosol] <-> Bicarbonate [extracellular space] + bis(beta-glucosyluronate)bilirubin [cytosol] + S-glutathionyl-2-4-dinitrobenzene [extracellular space]. Resistance-Nodulation-Cell Division (RND) TCDB:2.A.60.1.5, no gene assigned.
- Bicarbonate [cytosol] + S-glutathionyl-2-4-dinitrobenzene [cytosol] + leukotriene D4(1-) [extracellular space] <-> Bicarbonate [extracellular space] + S-glutathionyl-2-4-dinitrobenzene [extracellular space] + leukotriene D4(1-) [cytosol]. Resistance-Nodulation-Cell Division (RND) TCDB:2.A.60.1.5, no gene assigned.
- Bicarbonate [cytosol] + S-glutathionyl-2-4-dinitrobenzene [cytosol] + thromboxane-b2 [extracellular space] <-> Bicarbonate [extracellular space] + S-glutathionyl-2-4-dinitrobenzene [extracellular space] + thromboxane-b2 [cytosol]. Resistance-Nodulation-Cell Division (RND) TCDB:2.A.60.1.5, no gene assigned.
- Bicarbonate [cytosol] + Reduced glutathione [cytosol] + thromboxane-b2 [extracellular space] <-> Bicarbonate [extracellular space] + Reduced glutathione [extracellular space] + thromboxane-b2 [cytosol]. Resistance-Nodulation-Cell Division (RND) TCDB:2.A.60.1.5, no gene assigned.
- Bicarbonate [cytosol] + glutathionyl-leuc4 [cytosol] + thromboxane-b2 [extracellular space] <-> Bicarbonate [extracellular space] + glutathionyl-leuc4 [extracellular space] + thromboxane-b2 [cytosol]. Resistance-Nodulation-Cell Division (RND) TCDB:2.A.60.1.5, no gene assigned.
- Bicarbonate [cytosol] + S-glutathionyl-ethacrynic-acid [cytosol] + thromboxane-b2 [extracellular space] <-> Bicarbonate [extracellular space] + S-glutathionyl-ethacrynic-acid [extracellular space] + thromboxane-b2 [cytosol]. Resistance-Nodulation-Cell Division (RND) TCDB:2.A.60.1.5, no gene assigned.
- thromboxane-b2 [extracellular space] <-> thromboxane-b2 [cytosol]. Organic anion transporter 5 Utilized transport, no gene assigned.
- Bicarbonate [cytosol] + prostaglandin E2(1-) [extracellular space] + S-glutathionyl-ethacrynic-acid [cytosol] <-> Bicarbonate [extracellular space] + prostaglandin E2(1-) [cytosol] + S-glutathionyl-ethacrynic-acid [extracellular space]. Resistance-Nodulation-Cell Division (RND) TCDB:2.A.60.1.14, no gene assigned.
- Bicarbonate [cytosol] + arachidonate [extracellular space] + S-glutathionyl-ethacrynic-acid [cytosol] <-> Bicarbonate [extracellular space] + arachidonate [cytosol] + S-glutathionyl-ethacrynic-acid [extracellular space]. Resistance-Nodulation-Cell Division (RND) TCDB:2.A.60.1.5, no gene assigned.
- Bicarbonate [cytosol] + leukotriene C4(2-) [extracellular space] + S-glutathionyl-ethacrynic-acid [cytosol] <-> Bicarbonate [extracellular space] + leukotriene C4(2-) [cytosol] + S-glutathionyl-ethacrynic-acid [extracellular space]. Resistance-Nodulation-Cell Division (RND) TCDB:2.A.60.1.5, no gene assigned.
- Bicarbonate [cytosol] + estrone 3-sulfate(1-) [extracellular space] + S-glutathionyl-ethacrynic-acid [cytosol] <-> Bicarbonate [extracellular space] + estrone 3-sulfate(1-) [cytosol] + S-glutathionyl-ethacrynic-acid [extracellular space]. Resistance-Nodulation-Cell Division (RND) TCDB:2.A.60.1.5, no gene assigned.
- Bicarbonate [cytosol] + 3beta-hydroxyandrost-5-en-17-one 3-sulfate(1-) [extracellular space] + S-glutathionyl-ethacrynic-acid [cytosol] <-> Bicarbonate [extracellular space] + 3beta-hydroxyandrost-5-en-17-one 3-sulfate(1-) [cytosol] + S-glutathionyl-ethacrynic-acid [extracellular space]. Resistance-Nodulation-Cell Division (RND) TCDB:2.A.60.1.5, no gene assigned.
- Bicarbonate [cytosol] + bis(beta-glucosyluronate)bilirubin [extracellular space] + S-glutathionyl-ethacrynic-acid [cytosol] <-> Bicarbonate [extracellular space] + bis(beta-glucosyluronate)bilirubin [cytosol] + S-glutathionyl-ethacrynic-acid [extracellular space]. Resistance-Nodulation-Cell Division (RND) TCDB:2.A.60.1.5, no gene assigned.
- Bicarbonate [cytosol] + S-glutathionyl-ethacrynic-acid [cytosol] + leukotriene D4(1-) [extracellular space] <-> Bicarbonate [extracellular space] + S-glutathionyl-ethacrynic-acid [extracellular space] + leukotriene D4(1-) [cytosol]. Resistance-Nodulation-Cell Division (RND) TCDB:2.A.60.1.5, no gene assigned.
- Bicarbonate [cytosol] + S-glutathionyl-ethacrynic-acid [cytosol] + leukotriene A4(1-) [extracellular space] <-> Bicarbonate [extracellular space] + leukotriene A4(1-) [cytosol] + S-glutathionyl-ethacrynic-acid [extracellular space]. Resistance-Nodulation-Cell Division (RND) TCDB:2.A.60.1.5, no gene assigned.
- Bicarbonate [cytosol] + S-glutathionyl-ethacrynic-acid [cytosol] + leukotriene B4(1-) [extracellular space] <-> Bicarbonate [extracellular space] + leukotriene B4(1-) [cytosol] + S-glutathionyl-ethacrynic-acid [extracellular space]. Resistance-Nodulation-Cell Division (RND) TCDB:2.A.60.1.5, no gene assigned.
- Bicarbonate [cytosol] + S-glutathionyl-ethacrynic-acid [cytosol] + leukotriene E4(1-) [extracellular space] <-> Bicarbonate [extracellular space] + leukotriene E4(1-) [cytosol] + S-glutathionyl-ethacrynic-acid [extracellular space]. Resistance-Nodulation-Cell Division (RND) TCDB:2.A.60.1.5, no gene assigned.
- Bicarbonate [cytosol] + S-glutathionyl-ethacrynic-acid [cytosol] + leukotriene F4 [extracellular space] <-> Bicarbonate [extracellular space] + leukotriene F4 [cytosol] + S-glutathionyl-ethacrynic-acid [extracellular space]. Resistance-Nodulation-Cell Division (RND) TCDB:2.A.60.1.5, no gene assigned.
- Bicarbonate [cytosol] + mono(glucosyluronic acid)bilirubin [extracellular space] + S-glutathionyl-ethacrynic-acid [cytosol] <-> Bicarbonate [extracellular space] + mono(glucosyluronic acid)bilirubin [cytosol] + S-glutathionyl-ethacrynic-acid [extracellular space]. Resistance-Nodulation-Cell Division (RND) TCDB:2.A.60.1.5, no gene assigned.
- Bicarbonate [cytosol] + S-glutathionyl-ethacrynic-acid [cytosol] + prostaglandin A1(1-) [extracellular space] <-> Bicarbonate [extracellular space] + S-glutathionyl-ethacrynic-acid [extracellular space] + prostaglandin A1(1-) [cytosol]. Resistance-Nodulation-Cell Division (RND) TCDB:2.A.60.1.5, no gene assigned.
- Bicarbonate [cytosol] + S-glutathionyl-ethacrynic-acid [cytosol] + Prostaglandin A2 [extracellular space] <-> Bicarbonate [extracellular space] + S-glutathionyl-ethacrynic-acid [extracellular space] + Prostaglandin A2 [cytosol]. Resistance-Nodulation-Cell Division (RND) TCDB:2.A.60.1.5, no gene assigned.
- Bicarbonate [cytosol] + S-glutathionyl-ethacrynic-acid [cytosol] + prostaglandin-b1 [extracellular space] <-> Bicarbonate [extracellular space] + S-glutathionyl-ethacrynic-acid [extracellular space] + prostaglandin-b1 [cytosol]. Resistance-Nodulation-Cell Division (RND) TCDB:2.A.60.1.5, no gene assigned.
- Bicarbonate [cytosol] + S-glutathionyl-ethacrynic-acid [cytosol] + prostaglandin-b2 [extracellular space] <-> Bicarbonate [extracellular space] + S-glutathionyl-ethacrynic-acid [extracellular space] + prostaglandin-b2 [cytosol]. Resistance-Nodulation-Cell Division (RND) TCDB:2.A.60.1.5, no gene assigned.
- Bicarbonate [cytosol] + S-glutathionyl-ethacrynic-acid [cytosol] + prostaglandin C1(1-) [extracellular space] <-> Bicarbonate [extracellular space] + S-glutathionyl-ethacrynic-acid [extracellular space] + prostaglandin C1(1-) [cytosol]. Resistance-Nodulation-Cell Division (RND) TCDB:2.A.60.1.5, no gene assigned.
- Bicarbonate [cytosol] + S-glutathionyl-ethacrynic-acid [cytosol] + prostaglandin-c2 [extracellular space] <-> Bicarbonate [extracellular space] + S-glutathionyl-ethacrynic-acid [extracellular space] + prostaglandin-c2 [cytosol]. Resistance-Nodulation-Cell Division (RND) TCDB:2.A.60.1.5, no gene assigned.
- Bicarbonate [cytosol] + S-glutathionyl-ethacrynic-acid [cytosol] + prostaglandin-d1 [extracellular space] <-> Bicarbonate [extracellular space] + S-glutathionyl-ethacrynic-acid [extracellular space] + prostaglandin-d1 [cytosol]. Resistance-Nodulation-Cell Division (RND) TCDB:2.A.60.1.5, no gene assigned.
- Bicarbonate [cytosol] + prostaglandin D2(1-) [extracellular space] + S-glutathionyl-ethacrynic-acid [cytosol] <-> Bicarbonate [extracellular space] + prostaglandin D2(1-) [cytosol] + S-glutathionyl-ethacrynic-acid [extracellular space]. Resistance-Nodulation-Cell Division (RND) TCDB:2.A.60.1.5, no gene assigned.
- Bicarbonate [cytosol] + S-glutathionyl-ethacrynic-acid [cytosol] + prostaglandin-d3 [extracellular space] <-> Bicarbonate [extracellular space] + S-glutathionyl-ethacrynic-acid [extracellular space] + prostaglandin-d3 [cytosol]. Resistance-Nodulation-Cell Division (RND) TCDB:2.A.60.1.5, no gene assigned.
- Bicarbonate [cytosol] + prostaglandin E1(1-) [extracellular space] + S-glutathionyl-ethacrynic-acid [cytosol] <-> Bicarbonate [extracellular space] + prostaglandin E1(1-) [cytosol] + S-glutathionyl-ethacrynic-acid [extracellular space]. Resistance-Nodulation-Cell Division (RND) TCDB:2.A.60.1.5, no gene assigned.
- Bicarbonate [cytosol] + S-glutathionyl-ethacrynic-acid [cytosol] + Prostaglandin E3 [extracellular space] <-> Bicarbonate [extracellular space] + S-glutathionyl-ethacrynic-acid [extracellular space] + Prostaglandin E3 [cytosol]. Resistance-Nodulation-Cell Division (RND) TCDB:2.A.60.1.5, no gene assigned.
- Bicarbonate [cytosol] + S-glutathionyl-ethacrynic-acid [cytosol] + prostaglandin-f1alpha [extracellular space] <-> Bicarbonate [extracellular space] + S-glutathionyl-ethacrynic-acid [extracellular space] + prostaglandin-f1alpha [cytosol]. Resistance-Nodulation-Cell Division (RND) TCDB:2.A.60.1.5, no gene assigned.
- Bicarbonate [cytosol] + prostaglandin F2alpha(1-) [extracellular space] + S-glutathionyl-ethacrynic-acid [cytosol] <-> Bicarbonate [extracellular space] + prostaglandin F2alpha(1-) [cytosol] + S-glutathionyl-ethacrynic-acid [extracellular space]. Resistance-Nodulation-Cell Division (RND) TCDB:2.A.60.1.5, no gene assigned.
- Bicarbonate [cytosol] + S-glutathionyl-ethacrynic-acid [cytosol] + prostaglandin-f2beta [extracellular space] <-> Bicarbonate [extracellular space] + S-glutathionyl-ethacrynic-acid [extracellular space] + prostaglandin-f2beta [cytosol]. Resistance-Nodulation-Cell Division (RND) TCDB:2.A.60.1.5, no gene assigned.
- Bicarbonate [cytosol] + S-glutathionyl-ethacrynic-acid [cytosol] + prostaglandin-g2 [extracellular space] <-> Bicarbonate [extracellular space] + S-glutathionyl-ethacrynic-acid [extracellular space] + prostaglandin-g2 [cytosol]. Resistance-Nodulation-Cell Division (RND) TCDB:2.A.60.1.5, no gene assigned.
- Bicarbonate [cytosol] + S-glutathionyl-ethacrynic-acid [cytosol] + prostaglandin H2(1-) [extracellular space] <-> Bicarbonate [extracellular space] + prostaglandin H2(1-) [cytosol] + S-glutathionyl-ethacrynic-acid [extracellular space]. Resistance-Nodulation-Cell Division (RND) TCDB:2.A.60.1.5, no gene assigned.
- Bicarbonate [cytosol] + S-glutathionyl-ethacrynic-acid [cytosol] + prostaglandin I2(1-) [extracellular space] <-> Bicarbonate [extracellular space] + S-glutathionyl-ethacrynic-acid [extracellular space] + prostaglandin I2(1-) [cytosol]. Resistance-Nodulation-Cell Division (RND) TCDB:2.A.60.1.5, no gene assigned.
- Bicarbonate [extracellular space] + histamium [cytosol] + S-glutathionyl-ethacrynic-acid [extracellular space] <-> Bicarbonate [cytosol] + histamium [extracellular space] + S-glutathionyl-ethacrynic-acid [cytosol]. Resistance-Nodulation-Cell Division (RND) TCDB:2.A.60.1.14, no gene assigned.
- H2O [cytosol] + ATP(4-) [cytosol] + S-glutathionyl-ethacrynic-acid [cytosol] -> 2 H+ [cytosol] + ADP(3-) [cytosol] + phosphate [cytosol] + S-glutathionyl-ethacrynic-acid [extracellular space]. ATP-binding Cassette (ABC) TCDB:3.A.1.208.15, no gene assigned.
- Bicarbonate [extracellular space] + Norepinephrine [cytosol] + S-glutathionyl-ethacrynic-acid [extracellular space] <-> Bicarbonate [cytosol] + Norepinephrine [extracellular space] + S-glutathionyl-ethacrynic-acid [cytosol]. Resistance-Nodulation-Cell Division (RND) TCDB:2.A.60.1.14, no gene assigned.
- Bicarbonate [extracellular space] + serotonin(1+) [cytosol] + S-glutathionyl-ethacrynic-acid [extracellular space] <-> Bicarbonate [cytosol] + serotonin(1+) [extracellular space] + S-glutathionyl-ethacrynic-acid [cytosol]. Resistance-Nodulation-Cell Division (RND) TCDB:2.A.60.1.14, no gene assigned.
- Bicarbonate [extracellular space] + acetylcholine [cytosol] + S-glutathionyl-ethacrynic-acid [extracellular space] <-> Bicarbonate [cytosol] + acetylcholine [extracellular space] + S-glutathionyl-ethacrynic-acid [cytosol]. Resistance-Nodulation-Cell Division (RND) TCDB:2.A.60.1.14, no gene assigned.

Subsystem: TRANSPORT, EXTRACELLULAR